One subsystem of Path2Models BMID000000140660, a genome-scale metabolic model of Arcobacter butzleri (strain RM4018): 6 reactions and 2 genes.
The model assigns no subsystems; reactions are grouped by the KEGG pathway of their KEGG reaction, so a group may be only a fragment of its pathway. Arrows are two-way because the pipeline did not curate directions.

1. acrylamide hydro-lyase, EC 4.2.1.66, 4.2.1.84
   H2O + acrylonitrile ⇌ acrylamide  (intracellular)
   KEGG R05379

2. R05551, EC 3.5.1.4, 3.5.1.49
   H2O + acrylamide ⇌ acrylate + NH4(+)  (intracellular)
   Genes: MetaCyc_GHWO_1020_MONOMER
   KEGG R05551

3. Acrylonitrile aminohydrolase, EC 3.5.5.1, 3.5.5.5, 3.5.5.7
   H(+) + 2 H2O + acrylonitrile ⇌ H(+) + acrylate + NH4(+)  (intracellular)
   KEGG R05358

4. 4-Maleylacetoacetate cis-trans-isomerase, EC 5.2.1.2
   4-maleylacetoacetate ⇌ 4-fumarylacetoacetate(2-)  (intracellular)
   KEGG R03181

5. 4-fumarylacetoacetate fumarylhydrolase, EC 3.7.1.2
   H2O + 4-fumarylacetoacetate(2-) ⇌ H(+) + acetoacetate + fumarate(2-)  (intracellular)
   Genes: MetaCyc_GHWO_1631_MONOMER
   KEGG R01364

6. Homogentisate:oxygen 1,2-oxidoreductase (decyclizing), EC 1.13.11.5
   H(+) + 4-maleylacetoacetate ⇌ homogentisate + dioxygen  (intracellular)
   KEGG R02519

Subsystem: Styrene degradation